374_genome (pavan-kumar-s/community_modelling): 5-aminoimidazole ribonucleotide biosynthesis I
Organism: an organism or community that the file does not name
5 reactions and 3 genes.

reaction | equation | compartment | EC | gene rule | PMID
5-phosphoribosylamine:diphosphate phospho-alpha-D-ribosyltransferase (glutamate-amidating) | H2O + L-Glutamine + PRPP => H+ + L-Glutamate + PPi + 5-Phosphoribosylamine | cytosol | 2.4.2.14 | NODE_3_352811_351438 | -
5-Phospho-D-ribosylamine:glycine ligase (ADP-forming) | ATP + Glycine + 5-Phosphoribosylamine => H+ + ADP + Phosphate + GAR | cytosol | 6.3.4.13, 6.3.1.3 | NODE_3_377072_375816 | -
10-Formyltetrahydrofolate:5'-phosphoribosylglycinamide formyltransferase | 10-Formyltetrahydrofolate + GAR <=> H+ + Tetrahydrofolate + N-Formyl-GAR | cytosol | 2.1.2.2 | - | -
5'-Phosphoribosylformylglycinamide:L-glutamine amido-ligase (ADP-forming) | H2O + ATP + L-Glutamine + N-Formyl-GAR => H+ + ADP + Phosphate + L-Glutamate + 5'-Phosphoribosylformylglycinamidine | cytosol | 6.3.5.3 | - | -
2-(Formamido)-N1-(5-phosphoribosyl)acetamidine cyclo-ligase (ADP-forming) | ATP + 5'-Phosphoribosylformylglycinamidine => H+ + ADP + Phosphate + AIR | cytosol | 6.3.3.1 | NODE_3_351055_349985 | -